AGORA2 Sarcina nov ERR2221229, a genome-scale metabolic model of Sarcina nov ERR2221229: subsystems with one or two reactions

Tyrosine metabolism
1. 5 carboxy 2 oxohept 3 enedioate decarboxylation (5C2O3EDDC), EC 4.1.1.68
   5-Carboxy-2-oxohept-3-enedioate + H+ → 2-Hydroxyhepta-2-4-dienedioate + CO2  (cytosol)
   Genes: ERR2221229.contigs.RAST.CDS.1718
2. Tyrosine Transaminase (TYRTA), EC 2.6.1.1, 2.6.1.5, 2.6.1.57, 2.6.1.9
   2-Oxoglutarate + L-tyrosine ⇌ 3-(4-hydroxyphenyl)pyruvate + L-glutamate  (cytosol)
   Genes: ERR2221229.contigs.RAST.CDS.2537 or ERR2221229.contigs.RAST.CDS.2819 or ERR2221229.contigs.RAST.CDS.909

Tryptophan metabolism
1. Acetyl Coenzyme A C-Acetyltransferase (ACACT1r), EC 2.3.1.9
   2 Acetyl-CoA ⇌ Acetoacetyl-CoA + CoA  (cytosol)
   Genes: ERR2221229.contigs.RAST.CDS.2299 or ERR2221229.contigs.RAST.CDS.2299

Ascorbate and aldarate metabolism
1. L-ascorbate 6-phosphate lactonase (ASCBPL), EC 3.1.1.-
   L-ascorbate-6-phosphate + H2O → 3-keto-L-gulonate-6-phosphate + H+  (cytosol)
   Genes: ERR2221229.contigs.RAST.CDS.1201

Others
1. NG,NG-Dimethyl-L-arginine dimethylamidohydrolase (DMLARGAH), EC 3.5.3.18
   NG,NG-Dimethyl-L-arginine + H2O ⇌ L-citrulline + Dimethylamine  (cytosol)
   Genes: ERR2221229.contigs.RAST.CDS.882
2. Peptide-methionine thioredoxin-disulfide S-oxidoreductase (TRDOXOX)
   H2O + Peptide-L-methionine + Oxidized thioredoxin ⇌ Peptide-L-methionine (R)-S-oxide + Reduced thioredoxin  (cytosol)
   Genes: ERR2221229.contigs.RAST.CDS.2883

Sulfur metabolism
1. Sulfite reductase (ferredoxin) (FXXRDO), EC 1.8.7.1
   3 Oxidized ferredoxin + 3 H2O + Hydrogen sulfide ⇌ 3 Reduced ferredoxin + 2 H+ + Sulfite  (cytosol)
   Genes: ERR2221229.contigs.RAST.CDS.755
2. Thioredoxin reductase (EC 1.8.1.9) (TRDRr)
   H+ + NADPH + Oxidized thioredoxin ⇌ NADP+ + Reduced thioredoxin  (cytosol)
   Genes: ERR2221229.contigs.RAST.CDS.1370 or ERR2221229.contigs.RAST.CDS.110

Nucleotide sugar metabolism
1. Glucose-1-Phosphate Thymidylyltransferase (G1PTT), EC 2.7.7.24
   dTTP + D-Glucose 1-phosphate + H+ → dTDP-glucose(2-) + Diphosphate  (cytosol)
   Genes: ERR2221229.contigs.RAST.CDS.1247
2. DTDPglucose 4, 6-Dehydratase (TDPGDH), EC 4.2.1.46
   dTDP-glucose(2-) → dTDP-4-dehydro-6-deoxy-alpha-D-glucose(2-) + H2O  (cytosol)
   Genes: ERR2221229.contigs.RAST.CDS.1244

tRNA Charging
1. glutamyl-tRNA reductase (GLUTRR), EC 1.2.1.70
   L-Glutamyl-tRNA(Glu) + H+ + NADPH → L-Glutamate 1-semialdehyde + NADP+ + tRNA (Glu)  (cytosol)
   Genes: ERR2221229.contigs.RAST.CDS.3053
2. Glutamyl-tRNA synthetase (GLUTRS), EC 6.1.1.17
   ATP + L-glutamate + tRNA (Glu) → AMP + L-Glutamyl-tRNA(Glu) + Diphosphate  (cytosol)
   Genes: ERR2221229.contigs.RAST.CDS.1911

Miscellaneous
1. Carboxylic Acid Dissociation (H2CO3D), EC 4.2.1.1
   CO2 + H2O ⇌ H+ + Bicarbonate  (cytosol)
   Genes: ERR2221229.contigs.RAST.CDS.215

Lipopolysaccharide biosynthesis
1. heptosyltransferase IV (LPS core synthesis) (HEPT4), EC 2.4.1.56
   ADP-L-glycero-D-manno-heptose + glucosyl-glucosyl-galactosyl-glucosyl-inner core oligosaccharide lipid A → ADP + core oligosaccharide lipid A + H+  (cytosol)
   Genes: ERR2221229.contigs.RAST.CDS.709
2. dTDP-4-dehydrorhamnose reductase, reversible (TDPDRRr), EC 1.1.1.133
   dTDP-4-dehydro-6-deoxy-L-mannose(2-) + H+ + NADPH ⇌ dTDP-L-rhamnose + NADP+  (cytosol)
   Genes: ERR2221229.contigs.RAST.CDS.1245

Histidine metabolism
1. histidinol-phosphatase (HISTP), EC 3.1.3.15
   H2O + L-Histidinol phosphate → L-Histidinol + phosphate  (cytosol)
   Genes: ERR2221229.contigs.RAST.CDS.2020 or ERR2221229.contigs.RAST.CDS.1568
2. Imidazole Acetaldeyde Dehydrogenase (IMACTD), EC 1.2.1.3
   H2O + imidazole-4-acetaldehyde + NAD+ → 2 H+ + imidazol-4-ylacetate + NADH  (cytosol)
   Genes: ERR2221229.contigs.RAST.CDS.1326

Naphthalene degradation
1. Spore photoproduct lyase (EC 4.1.99.-) (NP2MSUCCS)
   2-Methylnaphthalene + Fumarate → Naphthyl-2-methyl-succinic acid  (cytosol)
   Genes: ERR2221229.contigs.RAST.CDS.1131

Oxidative phosphorylation
1. Inorganic Diphosphatase (PPA), EC 3.6.1.1
   H2O + Diphosphate → H+ + 2 phosphate  (cytosol)
   Genes: ERR2221229.contigs.RAST.CDS.2517 or ERR2221229.contigs.RAST.CDS.2438

Biosynthesis of siderophore group nonribosomal peptides
1. Isochorismate pyruvate-lyase (salicylate-forming) (SALCS2), EC 4.1.99.-
   Isochorismate → Pyruvate + Salicylic acid, o-Hydroxybenzoic acid  (cytosol)
   Genes: ERR2221229.contigs.RAST.CDS.1131

Selenoamino acid metabolism
1. Selenophosphate Synthase (SELNPS), EC 2.7.9.3
   ATP + H2O + Selenide → AMP + phosphate + Selenophosphate  (cytosol)
   Genes: ERR2221229.contigs.RAST.CDS.2375

ROS detoxification
1. Superoxide Dismutase (SPODM), EC 1.15.1.1
   2 H+ + 2 superoxide → Hydrogen peroxide + O2  (cytosol)
   Genes: ERR2221229.contigs.RAST.CDS.2158
2. hydrogen peroxide reductase (thioredoxin) (THIORDXi), EC 1.11.1.7
   Hydrogen peroxide + Reduced thioredoxin → 2 H2O + Oxidized thioredoxin  (cytosol)
   Genes: ERR2221229.contigs.RAST.CDS.1118 or ERR2221229.contigs.RAST.CDS.1371

Unassigned
1. ATP:(R)-Glycerate 3-Phosphotransferase Ec:2.7.1.31 (r0339)
   ATP + D-glycerate → 3-Phospho-D-glycerate + ADP + H+  (cytosol)
   Genes: ERR2221229.contigs.RAST.CDS.1515